# Citrate cycle (TCA cycle) - Wolbachia endosymbiont of Corcyra cephalonica
KEGG pathway wee00020
Organism: Wolbachia endosymbiont of Corcyra cephalonica (Prokaryotes > Bacteria > Alphaproteobacteria > Wolbachia)
Derived from the reference map by orthology, which does not show that the pathway is active here.
Class: Metabolism > Carbohydrate metabolism

The citrate cycle (TCA cycle, Krebs cycle) is an important aerobic pathway for the final steps of the oxidation of carbohydrates and fatty acids. The cycle starts with acetyl-CoA, the activated form of acetate, derived from glycolysis and pyruvate oxidation for carbohydrates and from beta oxidation of fatty acids. The two-carbon acetyl group in acetyl-CoA is transferred to the four-carbon compound of oxaloacetate to form the six-carbon compound of citrate. In a series of reactions two carbons in citrate are oxidized to CO2 and the reaction pathway supplies NADH for use in the oxidative phosphorylation and other metabolic processes. The pathway also supplies important precursor metabolites including 2-oxoglutarate. At the end of the cycle the remaining four-carbon part is transformed back to oxaloacetate. According to the genome sequence data, many organisms seem to lack genes for the full cycle, but contain genes for specific segments.

Citrate cycle (TCA cycle, Krebs cycle) (module M00009, complete in this genome):
(1) Acetyl-CoA + Oxaloacetate <=> Citrate. Citrate + CoA <=> Acetyl-CoA + H2O + Oxaloacetate (R00351, EC 2.3.3.1). Catalysed by citrate synthase: LOK48_03240.
(2) Citrate <=> Isocitrate. Citrate <=> cis-Aconitate + H2O (R01325, EC 4.2.1.3). Catalysed by aconitate hydratase: acnA (LOK48_05505). Then: Isocitrate <=> cis-Aconitate + H2O (R01900, EC 4.2.1.3). Catalysed by aconitate hydratase: acnA. Alternatively: Citrate <=> Isocitrate (R01324, EC 4.2.1.3). Catalysed by aconitate hydratase: acnA.
(3) Isocitrate => 2-Oxoglutarate. Isocitrate + NADP+ <=> Oxalosuccinate + NADPH + H+ (R01899, EC 1.1.1.42). Catalysed by isocitrate dehydrogenase: icd (LOK48_04755). Then: Oxalosuccinate <=> 2-Oxoglutarate + CO2 (R00268, EC 1.1.1.42). Catalysed by isocitrate dehydrogenase: icd. Alternatively: Isocitrate + NADP+ <=> 2-Oxoglutarate + CO2 + NADPH + H+ (R00267, EC 1.1.1.42). Catalysed by isocitrate dehydrogenase: icd.
(4) 2-Oxoglutarate + Enzyme N6-(lipoyl)lysine => [Dihydrolipoyllysine-residue succinyltransferase] S-succinyldihydrolipoyllysine. 2-Oxoglutarate + Thiamin diphosphate <=> 3-Carboxy-1-hydroxypropyl-ThPP + CO2 (R00621, EC 1.2.4.2). Catalysed by 2-oxoglutarate dehydrogenase E1 component: LOK48_02690. Then: 3-Carboxy-1-hydroxypropyl-ThPP + Enzyme N6-(lipoyl)lysine <=> [Dihydrolipoyllysine-residue succinyltransferase] S-succinyldihydrolipoyllysine + Thiamin diphosphate (R03316, EC 1.2.4.2). Catalysed by 2-oxoglutarate dehydrogenase E1 component: LOK48_02690. Alternatively: 2-Oxoglutarate + Enzyme N6-(lipoyl)lysine <=> [Dihydrolipoyllysine-residue succinyltransferase] S-succinyldihydrolipoyllysine + CO2 (R01700, EC 1.2.4.2). Catalysed by 2-oxoglutarate dehydrogenase E1 component: LOK48_02690.
(5) [Dihydrolipoyllysine-residue succinyltransferase] S-succinyldihydrolipoyllysine <=> Succinyl-CoA + Enzyme N6-(dihydrolipoyl)lysine. Succinyl-CoA + Enzyme N6-(dihydrolipoyl)lysine <=> CoA + [Dihydrolipoyllysine-residue succinyltransferase] S-succinyldihydrolipoyllysine (R02570, EC 2.3.1.61). Catalysed by 2-oxoglutarate dehydrogenase E2 component (dihydrolipoamide succinyltransferase): odhB (LOK48_00330).
(6) Enzyme N6-(dihydrolipoyl)lysine <=> Enzyme N6-(lipoyl)lysine. Enzyme N6-(dihydrolipoyl)lysine + NAD+ <=> Enzyme N6-(lipoyl)lysine + NADH + H+ (R07618, EC 1.8.1.4). Catalysed by dihydrolipoyl dehydrogenase: lpdA (LOK48_00190), lpdA (LOK48_04955).
(7) Succinyl-CoA <=> Succinate. ATP + Succinate + CoA <=> ADP + Orthophosphate + Succinyl-CoA (R00405, EC 6.2.1.5). Catalysed by succinyl-CoA synthetase alpha subunit: sucD (LOK48_03125); succinyl-CoA synthetase beta subunit: sucC (LOK48_03130).
(8) Succinate <=> Fumarate. Quinone + Succinate <=> Hydroquinone + Fumarate (R02164, EC 1.3.5.1). Catalysed by succinate dehydrogenase flavoprotein subunit: sdhA (LOK48_02840); succinate dehydrogenase iron-sulfur subunit: LOK48_04590; succinate dehydrogenase cytochrome b subunit: sdhC (LOK48_05395); succinate dehydrogenase membrane anchor subunit: sdhD (LOK48_05400).
(9) Fumarate <=> (S)-Malate. (S)-Malate <=> Fumarate + H2O (R01082, EC 4.2.1.2). Catalysed by fumarate hydratase, class II: fumC (LOK48_01015).
(10) (S)-Malate <=> Oxaloacetate. (S)-Malate + NAD+ <=> Oxaloacetate + NADH + H+ (R00342, EC 1.1.1.37). Catalysed by malate dehydrogenase: mdh (LOK48_05150).

Pyruvate oxidation, pyruvate => acetyl-CoA (module M00307, complete in this genome):
(1) Pyruvate + Thiamin diphosphate => 2-(alpha-Hydroxyethyl)thiamine diphosphate. Pyruvate + Thiamin diphosphate <=> 2-(alpha-Hydroxyethyl)thiamine diphosphate + CO2 (R00014, EC 1.2.4.1). Catalysed by pyruvate dehydrogenase E1 component subunit alpha: pdhA (LOK48_00210); pyruvate dehydrogenase E1 component subunit beta: LOK48_01195.
(2) 2-(alpha-Hydroxyethyl)thiamine diphosphate + Enzyme N6-(lipoyl)lysine <=> [Dihydrolipoyllysine-residue acetyltransferase] S-acetyldihydrolipoyllysine + Thiamin diphosphate (R03270, EC 1.2.4.1). Catalysed by pyruvate dehydrogenase E1 component subunit alpha: pdhA; pyruvate dehydrogenase E1 component subunit beta: LOK48_01195.
(3) [Dihydrolipoyllysine-residue acetyltransferase] S-acetyldihydrolipoyllysine <=> Acetyl-CoA + Enzyme N6-(dihydrolipoyl)lysine. Acetyl-CoA + Enzyme N6-(dihydrolipoyl)lysine <=> CoA + [Dihydrolipoyllysine-residue acetyltransferase] S-acetyldihydrolipoyllysine (R02569, EC 2.3.1.12). Catalysed by pyruvate dehydrogenase E2 component (dihydrolipoyllysine-residue acetyltransferase): LOK48_03710.
  Alternative to steps 1-3: Pyruvate => Acetyl-CoA. Pyruvate + CoA + NAD+ <=> Acetyl-CoA + CO2 + NADH + H+ (R00209, EC 1.2.1.104). Catalysed by pyruvate dehydrogenase E1 component subunit alpha: pdhA; pyruvate dehydrogenase E1 component subunit beta: LOK48_01195; dihydrolipoyl dehydrogenase: lpdA; pyruvate dehydrogenase E2 component (dihydrolipoyllysine-residue acetyltransferase): LOK48_03710.
(4) Enzyme N6-(dihydrolipoyl)lysine <=> Enzyme N6-(lipoyl)lysine. Reaction R07618 (lpdA), as in step 6 of module M00009.

Compounds on the reference map, across all species:
Pyruvate; Acetyl-CoA; 2-Oxoglutarate; Oxaloacetate; Succinate; Thiamin diphosphate; Phosphoenolpyruvate; Succinyl-CoA; Fumarate; (S)-Malate; Citrate; Isocitrate; cis-Aconitate; 2-(alpha-Hydroxyethyl)thiamine diphosphate; Oxalosuccinate; 3-Carboxy-1-hydroxypropyl-ThPP; Enzyme N6-(lipoyl)lysine; Enzyme N6-(dihydrolipoyl)lysine; [Dihydrolipoyllysine-residue succinyltransferase] S-succinyldihydrolipoyllysine; [Dihydrolipoyllysine-residue acetyltransferase] S-acetyldihydrolipoyllysine

Modules complete in this genome:
  Citrate cycle, first carbon oxidation, oxaloacetate => 2-oxoglutarate (M00010)
  Citrate cycle, second carbon oxidation, 2-oxoglutarate => oxaloacetate (M00011)
  Citrate cycle (TCA cycle, Krebs cycle) (M00009)
  Pyruvate oxidation, pyruvate => acetyl-CoA (M00307)

Related pathways:
  Glycolysis / Gluconeogenesis; Fatty acid biosynthesis; Oxidative phosphorylation; Arginine biosynthesis; Alanine, aspartate and glutamate metabolism; Valine, leucine and isoleucine degradation; D-Amino acid metabolism; Glyoxylate and dicarboxylate metabolism
